One subsystem of filtered-Reactions.tbl (DriesClose/Validation-PaRMMoSaHN), a genome-scale metabolic model of an organism or community that the file does not name: 6 reactions and 1 gene.

reaction | equation | compartment | EC | gene rule | PMID
ATP:NAD+ 2'-phosphotransferase | ATP + NAD => H+ + ADP + NADP | cytosol | 2.7.1.23 | MAHDIM_02465 | -
NAD kinase (GTP) | NAD + GTP => H+ + NADP + GDP | cytosol | 2.7.1.23 | MAHDIM_02465 | -
NAD kinase (dATP) | NAD + dATP => H+ + NADP + dADP | cytosol | 2.7.1.23 | MAHDIM_02465 | -
NAD kinase (dGTP) | NAD + dGTP => H+ + NADP + dGDP | cytosol | 2.7.1.23 | MAHDIM_02465 | -
NAD kinase (dCTP) | NAD + dCTP => H+ + NADP + dCDP | cytosol | 2.7.1.23 | MAHDIM_02465 | -
NAD kinase (dTTP) | NAD + TTP => H+ + NADP + dTDP | cytosol | 2.7.1.23 | MAHDIM_02465 | -

Subsystem: NAD phosphorylation and transhydrogenation